iJO1366b (sDiegoMart/coralme): Nitrogen Metabolism
Organism: Escherichia coli str. K-12 substr. MG1655
13 reactions and 15 genes.

- H2O + O2 + Dopamine → Hydrogen peroxide + 3,4-Dihydroxyphenylacetaldehyde + Ammonium in the periplasm. 4-(2-Aminoethyl)-1,2-benzenediol:oxygen oxidoreductase(deaminating)(flavin-containing) (EC 1.4.3.21, 1.4.3.4, 1.4.9.2), encoded by tynA.
- H2O + Allantoin → Allantoate + H+ in the cytosol. allantoinase (EC 3.5.2.5), encoded by allB or allB or allB.
- Bicarbonate + Cyanate + 3 H+ → 2 CO2 + Ammonium in the cytosol. Cyanate aminohydrolase (EC 4.2.1.104), encoded by cynS.
- H+ + 2 Nitric oxide + NADH → H2O + NAD+ + Nitrous oxide in the cytosol. NADH:flavorubredoxin oxidoreductase (EC 1.7.1.14), encoded by norV.
- Ubiquinol-8 [cytosol] + Nitrate [periplasm] → H2O [periplasm] + Nitrite [periplasm] + Ubiquinone-8 [cytosol]. Nitrate reductase (Ubiquinol-8), encoded by napC and napB and napH and napG and napA.
- 2 H+ [periplasm] + 3 Ubiquinol-8 [cytosol] + Nitrite [periplasm] → Ammonium [periplasm] + 2 H2O [periplasm] + 3 Ubiquinone-8 [cytosol]. nitrite Reductase (Ubiquinole-8, periplasm), encoded by nrfB and nrfA and nrfD and nrfC.
- 2 H+ [periplasm] + Nitrite [periplasm] + 3 Menaquinol 8 [cytosol] → 3 Menaquinone 8 [cytosol] + Ammonium [periplasm] + 2 H2O [periplasm]. nitrite Reductase (Menaquinole-8, periplasm), encoded by nrfB and nrfA and nrfD and nrfC.
- Nitrate [periplasm] + Menaquinol 8 [cytosol] → Menaquinone 8 [cytosol] + Nitrite [periplasm] + H2O [periplasm]. Nitrate reductase (Menaquinol-8) (periplasm) (EC 1.7.99.4), encoded by napC and napB and napA.
- 2 O2 + 2 Nitric oxide + NADH → 2 Nitrate + H+ + NAD+ in the cytosol. nitric oxide dioxygenase (EC 1.14.12.17), encoded by hmp.
- 2 O2 + NADPH + 2 Nitric oxide → NADP+ + 2 Nitrate + H+ in the cytosol. nitric oxide dioxygenase (EC 1.14.12.17), encoded by hmp.
- Phenethylamine + H2O + O2 → Hydrogen peroxide + Phenylacetaldehyde + Ammonium in the periplasm. Phenethylamine oxidase (EC 1.4.3.21, 1.4.3.22, 1.4.3.4), encoded by tynA.
- H2O + O2 + Tyramine → Hydrogen peroxide + 4-Hydroxyphenylacetaldehyde + Ammonium in the periplasm. Tyramine:oxygen oxidoreductase(deaminating)(flavin-containing) (periplasm) (EC 1.4.3.21, 1.4.3.22, 1.4.3.4), encoded by tynA.
- (-)-Ureidoglycolate + H2O + 2 H+ → Glyoxylate + CO2 + 2 Ammonium in the cytosol. Ureidoglycolate hydrolase (EC 3.5.1.116, 3.5.3.19), encoded by allA.

Genes: tynA, allB, cynS, norV, napC, napB, napH, napG, napA, hmp, nrfB, nrfA, nrfD, nrfC, allA